GCA_000026225.1 (dienerlab/2026_strain_course): ethanolamine utilization
Organism: an organism or community that the file does not name
24 reactions and 24 genes.

1. ATP:acetate phosphotransferase, EC 2.7.2.15, 2.7.2.1
   ATP + Acetate <=> ADP + Acetylphosphate  (cytosol)
   Genes: CU928158_2_1142 or CU928158_2_1918 or CU928158_2_659 or CU928158_2_660 or CU928158_2_809

2. acetyl-CoA:phosphate acetyltransferase, EC 2.3.1.8
   Phosphate + Acetyl-CoA <=> CoA + Acetylphosphate  (cytosol)
   Genes: CU928158_2_1908 or CU928158_2_662 or CU928158_2_808

3. ethanolamine ammonia-lyase (acetaldehyde-forming), EC 4.3.1.7
   Aminoethanol => NH3 + Acetaldehyde  (cytosol)
   Genes: CU928158_2_670 or CU928158_2_671

4. acetaldehyde:NAD+ oxidoreductase (CoA-acetylating), EC 1.2.1.10
   NAD + CoA + Acetaldehyde <=> H+ + NADH + Acetyl-CoA  (cytosol)
   Genes: CU928158_2_1617 or CU928158_2_665

5. Ethanol:NAD+ oxidoreductase, EC 1.1.1.1
   NAD + Ethanol <=> H+ + NADH + Acetaldehyde  (cytosol)
   Genes: CU928158_2_1405 or CU928158_2_1488 or CU928158_2_1617 or CU928158_2_1886 or CU928158_2_3405 or CU928158_2_3656 or CU928158_2_667

6. Glycerol:NAD+ oxidoreductase, EC 1.1.1.1
   NAD + Glycerol <=> H+ + NADH + D-Glyceraldehyde  (cytosol)
   Genes: CU928158_2_1405 or CU928158_2_1488 or CU928158_2_1617 or CU928158_2_1704 or CU928158_2_1886 or CU928158_2_218 or CU928158_2_2475 or CU928158_2_2540 or CU928158_2_2797 or CU928158_2_2806 or CU928158_2_3405 or CU928158_2_3656 or CU928158_2_667

7. butanal:NAD+ oxidoreductase (CoA-acylating), EC 1.2.1.10
   NAD + CoA + Butanal <=> H+ + NADH + Butyryl-CoA  (cytosol)
   Genes: CU928158_2_1617 or CU928158_2_665

8. ATP:propanoate phosphotransferase, EC 2.7.2.15, 2.7.2.1
   ATP + Propionate <=> ADP + Propionyl phosphate  (cytosol)
   Genes: CU928158_2_1142 or CU928158_2_1918 or CU928158_2_659 or CU928158_2_660 or CU928158_2_809

9. Retinol:NAD+ oxidoreductase, EC 1.1.1.1
   NAD + Retinol <=> H+ + NADH + Retinal  (cytosol)
   Genes: CU928158_2_1405 or CU928158_2_1488 or CU928158_2_1617 or CU928158_2_1886 or CU928158_2_3405 or CU928158_2_3656 or CU928158_2_667

10. (R)-Mevalonate:NAD+ oxidoreductase, EC 1.1.1.1
   NADH + Mevaldate => NAD + Mevalonic acid  (cytosol)
   Genes: CU928158_2_1405 or CU928158_2_1488 or CU928158_2_1617 or CU928158_2_1886 or CU928158_2_3405 or CU928158_2_3656 or CU928158_2_667

11. Propane-1,3-diol:NAD+ 1-oxidoreductase, EC 1.1.1.1
   H+ + NADH + Propanal <=> NAD + Optal  (cytosol)
   Genes: CU928158_2_1405 or CU928158_2_1488 or CU928158_2_1617 or CU928158_2_1886 or CU928158_2_3405 or CU928158_2_3656 or CU928158_2_667

12. Phenylethylalcohol:NAD+ oxidoreductase, EC 1.1.1.1
   NAD + 2-phenylethanol <=> H+ + NADH + alpha-Tolualdehyde  (cytosol)
   Genes: CU928158_2_1405 or CU928158_2_1488 or CU928158_2_1617 or CU928158_2_1886 or CU928158_2_3405 or CU928158_2_3656 or CU928158_2_667

13. 4-Hydroxyphenylethanol:NAD+ oxidoreductase, EC 1.1.1.1
   NAD + Tyrosol <=> H+ + NADH + 4-Hydroxyphenylacetaldehyde  (cytosol)
   Genes: CU928158_2_1405 or CU928158_2_1488 or CU928158_2_1617 or CU928158_2_1886 or CU928158_2_3405 or CU928158_2_3656 or CU928158_2_667

14. rxn03282, EC 1.1.1.1
   NAD + 5beta-Cholestane-3alpha,7alpha,26-triol <=> H+ + NADH + 3alpha,7alpha-Dihydroxy-5beta-cholestan-26-al  (cytosol)
   Genes: CU928158_2_1405 or CU928158_2_1488 or CU928158_2_1617 or CU928158_2_1886 or CU928158_2_3405 or CU928158_2_3656 or CU928158_2_667

15. 3,4-Dihydroxyphenylethyleneglycol:NAD+ oxidoreductase, EC 1.1.1.1
   NAD + 3,4-Dihydroxyphenylethyleneglycol <=> H+ + NADH + 3,4-Dihydroxymandelaldehyde  (cytosol)
   Genes: CU928158_2_1405 or CU928158_2_1488 or CU928158_2_1617 or CU928158_2_1886 or CU928158_2_3405 or CU928158_2_3656 or CU928158_2_667

16. 3-Methylbutanol:NAD(P) oxidoreductase, EC 1.1.1.1
   NAD + Isoamyl alcohol <=> H+ + NADH + 3-Methylbutanal  (cytosol)
   Genes: CU928158_2_1405 or CU928158_2_1488 or CU928158_2_1617 or CU928158_2_1886 or CU928158_2_3405 or CU928158_2_3656 or CU928158_2_667

17. 1-hydroxymethylnaphthalene:NAD+ oxidoreductase, EC 1.1.1.1
   NAD + 1-Naphthalenemethanol <=> H+ + NADH + 1-Naphthaldehyde  (cytosol)
   Genes: CU928158_2_1405 or CU928158_2_1488 or CU928158_2_1617 or CU928158_2_1886 or CU928158_2_3405 or CU928158_2_3656 or CU928158_2_667

18. (2-naphthyl)methanol:NAD+ oxidoreductase, EC 1.1.1.1
   NAD + (2-Naphthyl)methanol <=> H+ + NADH + 2-Naphthaldehyde  (cytosol)
   Genes: CU928158_2_1405 or CU928158_2_1488 or CU928158_2_1617 or CU928158_2_1886 or CU928158_2_3405 or CU928158_2_3656 or CU928158_2_667

19. Trichloroethanol:NAD+ oxidoreductase, EC 1.1.1.1
   H+ + NADH + Chloral hydrate => H2O + NAD + Trichloroethanol  (cytosol)
   Genes: CU928158_2_1405 or CU928158_2_1488 or CU928158_2_1617 or CU928158_2_1886 or CU928158_2_3405 or CU928158_2_3656 or CU928158_2_667

20. alcophosphamide:NAD+ oxidoreductase, EC 1.1.1.1
   H+ + NADH + Aldophosphamide <=> NAD + Alcophosphamide  (cytosol)
   Genes: CU928158_2_1405 or CU928158_2_1488 or CU928158_2_1617 or CU928158_2_1886 or CU928158_2_3405 or CU928158_2_3656 or CU928158_2_667

21. 2-phenyl-1,3-propanediol monocarbamate:NAD+ oxidoreductase, EC 1.1.1.1
   NAD + 2-Phenyl-1,3-propanediol monocarbamate <=> H+ + NADH + 3-Carbamoyl-2-phenylpropionaldehyde  (cytosol)
   Genes: CU928158_2_1405 or CU928158_2_1488 or CU928158_2_1617 or CU928158_2_1886 or CU928158_2_3405 or CU928158_2_3656 or CU928158_2_667

22. 4-hydroxy-5-phenyltetrahydro-1,3-oxazin-2-one:NAD+ oxidoreductase, EC 1.1.1.1
   NAD + 4-Hydroxy-5-phenyltetrahydro-1,3-oxazin-2-one <=> H+ + NADH + 5-Phenyl-1,3-oxazinane-2,4-dione  (cytosol)
   Genes: CU928158_2_1405 or CU928158_2_1488 or CU928158_2_1617 or CU928158_2_1886 or CU928158_2_3405 or CU928158_2_3656 or CU928158_2_667

23. trans-3-Chloro-2-propene-1-ol:NAD+ oxidoreductase, EC 1.1.1.1
   NAD + trans-3-Chloro-2-propene-1-ol <=> H+ + NADH + 3-Chloroallyl aldehyde  (cytosol)
   Genes: CU928158_2_1405 or CU928158_2_1488 or CU928158_2_1617 or CU928158_2_1886 or CU928158_2_3405 or CU928158_2_3656 or CU928158_2_667

24. cis-3-Chloro-2-propene-1-ol:NAD+ oxidoreductase, EC 1.1.1.1
   NAD + cis-3-Chloro-2-propene-1-ol <=> H+ + NADH + cis-3-Chloroallyl aldehyde  (cytosol)
   Genes: CU928158_2_1405 or CU928158_2_1488 or CU928158_2_1617 or CU928158_2_1886 or CU928158_2_3405 or CU928158_2_3656 or CU928158_2_667

Genes: CU928158_2_1617, CU928158_2_665, CU928158_2_1908, CU928158_2_662, CU928158_2_808, CU928158_2_1142, CU928158_2_1918, CU928158_2_659, CU928158_2_660, CU928158_2_809, CU928158_2_670, CU928158_2_671, CU928158_2_1405, CU928158_2_1488, CU928158_2_1886, CU928158_2_3405, CU928158_2_3656, CU928158_2_667, CU928158_2_1704, CU928158_2_218, CU928158_2_2475, CU928158_2_2540, CU928158_2_2797, CU928158_2_2806